One subsystem of Neisseria gonorrhoeae FA 1090 SEED model (ModelSEED/ProjectNotebooks), a genome-scale metabolic model of Neisseria gonorrhoeae FA 1090: 6 reactions and 5 genes.

- Glycine -> 3 H+ + Iminoglycine in the cytosol. glycine oxidase (EC 1.4.3.19), encoded by peg.1879.
- H2O + AIR <-> 0.5 O2 + Phosphate + 2 H+ + Glycolaldehyde + Toxopyrimidine in the cytosol. 4-amino-5-hydroxymethyl-2-methylpyrimidine synthetase, encoded by peg.1951.
- ATP + Toxopyrimidine <-> ADP + 4-Amino-5-phosphomethyl-2-methylpyrimidine in the cytosol. ATP:4-amino-5-hydroxymethyl-2-methylpyrimidine 5-phosphotransferase (EC 2.7.1.49), encoded by peg.1025.
- ATP + 4-Amino-5-phosphomethyl-2-methylpyrimidine <-> ADP + 4-Amino-2-methyl-5-diphosphomethylpyrimidine in the cytosol. ATP:4-amino-2-methyl-5-phosphomethylpyrimidine phosphotransferase (EC 2.7.4.7), encoded by peg.1025.
- H+ + 4-Methyl-5--2-phosphoethyl-thiazole + 4-Amino-2-methyl-5-diphosphomethylpyrimidine <-> PPi + Thiamine phosphate in the cytosol. 2-Methyl-4-amino-5-hydroxymethylpyrimidine-diphosphate:4-methyl-5- (EC 2.5.1.3), encoded by peg.1878.
- ATP + Thiamine phosphate <-> ADP + TPP in the cytosol. ATP:thiamin-phosphate phosphotransferase (EC 2.7.4.16), encoded by peg.1649.

Subsystem: Thiamin biosynthesis